Path2Models BMID000000140435: Alanine, aspartate and glutamate metabolism
Organism: Pseudomonas putida (strain F1 / ATCC 700007)
31 reactions and 63 genes.
The model assigns no subsystems; reactions are grouped by the KEGG pathway of their KEGG reaction, so a group may be only a fragment of its pathway. Arrows are two-way because the pipeline did not curate directions.

- H2O + L-glutamine zwitterion + 5-phosphoribosyl diphosphate ⇌ diphosphate(3-) + 5-phosphonato-D-ribosylaminium(1-) + L-glutamate in the intracellular. 5-phosphoribosylamine:diphosphate phospho-alpha-D-ribosyltransferase (glutamate-amidating) (EC 2.4.2.14), encoded by Pput_3761 or MetaCyc_GI26_3827_MONOMER.
- H2O + 2 ATP + L-glutamine zwitterion + bicarbonate ⇌ 2 H(+) + carbamoyl phosphate(2-) + 2 ADP + L-glutamate + phosphate in the intracellular. hydrogen-carbonate:L-glutamine amido-ligase (ADP-forming, carbamate-phosphorylating) (EC 6.3.5.5), encoded by Pput_4589 or Pput_4590 or MetaCyc_GI26_1820_MONOMER or MetaCyc_GI26_4679_MONOMER or MetaCyc_GI26_4680_MONOMER.
- H(+) + N-carbamoyl-L-aspartate(2-) + phosphate ⇌ carbamoyl phosphate(2-) + L-aspartate(1-) in the intracellular. carbamoyl-phosphate:L-aspartate carbamoyltransferase (EC 2.1.3.2), encoded by Pput_4872 or MetaCyc_GI26_4965_MONOMER.
- H(+) + IMP(2-) + L-aspartate(1-) + GTP ⇌ 2 H(+) + GDP(2-) + N(6)-(1,2-dicarboxylatoethyl)-AMP(4-) + phosphate in the intracellular. IMP:L-aspartate ligase (GDP-forming) (EC 6.3.4.4), encoded by Pput_4765 or MetaCyc_GI26_4858_MONOMER.
- AMP + fumarate(2-) ⇌ N(6)-(1,2-dicarboxylatoethyl)-AMP(4-) in the intracellular. N6-(1,2-dicarboxyethyl)AMP AMP-lyase (fumarate-forming) (EC 4.3.2.2), encoded by Pput_1817 or MetaCyc_GI26_1863_MONOMER.
- H2O + ATP + L-glutamine zwitterion + L-aspartate(1-) ⇌ H(+) + diphosphate(3-) + AMP + L-asparagine zwitterion + L-glutamate in the intracellular. L-aspartate:L-glutamine amido-ligase (AMP-forming) (EC 6.3.5.4), encoded by Pput_3964 or Pput_0529 or Pput_1194 or Pput_3237 or Pput_1801 or Pput_4948 or Pput_4949 or MetaCyc_GI26_4043_MONOMER.
- NH4(+) + L-aspartate(1-) ⇌ L-asparagine zwitterion + H2O in the intracellular. L-Asparagine amidohydrolase (EC 3.5.1.1, 3.5.1.38, 3.5.5.4), encoded by Pput_0529 or Pput_1194 or Pput_3237 or Pput_3964 or MetaCyc_GI26_1227_MONOMER or MetaCyc_GI26_545_MONOMER.
- H(+) + diphosphate(3-) + AMP + L-asparagine zwitterion ⇌ NH4(+) + ATP + L-aspartate(1-) in the intracellular. L-aspartate:ammonia ligase (AMP-forming) (EC 6.3.1.1, 6.3.5.4), encoded by Pput_0529 or Pput_1194 or Pput_3237 or Pput_3964 or MetaCyc_GI26_4043_MONOMER.
- H2O + dioxygen + L-aspartate(1-) ⇌ NH4(+) + hydrogen peroxide + oxaloacetate in the intracellular. L-Aspartic acid:oxygen oxidoreductase (deaminating) (EC 1.4.3.15, 1.4.3.16, 1.4.3.2), encoded by Pput_4295.
- NH4(+) + fumarate(2-) ⇌ L-aspartate(1-) in the intracellular. L-Aspartate ammonia-lyase (EC 3.5.1.38, 4.3.1.1), encoded by Pput_5247 or Pput_3237 or MetaCyc_GI26_5339_MONOMER.
- H(+) + diphosphate(3-) + AMP + (N(omega)-L-arginino)succinate(1-) ⇌ L-citrulline zwitterion + ATP + L-aspartate(1-) in the intracellular. L-Citrulline:L-aspartate ligase (AMP-forming) (EC 6.3.4.5), encoded by Pput_1129 or MetaCyc_GI26_1157_MONOMER.
- pyruvate + L-aspartate(1-) ⇌ L-alanine zwitterion + oxaloacetate in the intracellular. L-alanine:oxaloacetate aminotransferase (EC 2.6.1.12), encoded by Pput_3843.
- pyruvate + L-glutamate ⇌ 2-oxoglutarate + L-alanine zwitterion in the intracellular. L-Alanine:2-oxoglutarate aminotransferase (EC 2.6.1.2), encoded by Pput_3843 or MetaCyc_GI26_3921_MONOMER.
- H(+) + 2-oxoglutarate + L-glutamine zwitterion + NADPH ⇌ NADP(+) + 2 L-glutamate in the intracellular. L-Glutamate:NADP+ oxidoreductase (transaminating) (EC 1.4.1.13), encoded by Pput_1801 or Pput_4948 or Pput_4949 or Pput_0706 or Pput_3660 or Pput_3964 or MetaCyc_GI26_290_MONOMER or MetaCyc_GI26_1129_MONOMER or MetaCyc_GI26_5041_MONOMER or MetaCyc_GI26_5042_MONOMER.
- H(+) + NADH(2-) + 2-oxoglutarate + L-glutamine zwitterion ⇌ NAD(+) + 2 L-glutamate in the intracellular. L-glutamate:NAD+ oxidoreductase (transaminating) (EC 1.4.1.14), encoded by Pput_1801 or Pput_4948 or Pput_4949 or Pput_0706 or Pput_3660 or Pput_3964.
- H2O + NAD(+) + L-glutamate ⇌ H(+) + NADH(2-) + NH4(+) + 2-oxoglutarate in the intracellular. L-glutamate:NAD+ oxidoreductase (deaminating) (EC 1.4.1.2, 1.4.1.3, 1.4.1.4), encoded by Pput_3660 or Pput_0706 or Pput_1801 or Pput_4948 or Pput_4949 or MetaCyc_GI26_3722_MONOMER.
- H2O + NADP(+) + L-glutamate ⇌ H(+) + NH4(+) + 2-oxoglutarate + NADPH in the intracellular. L-Glutamate:NADP+ oxidoreductase (deaminating) (EC 1.4.1.13, 1.4.1.2, 1.4.1.3, 1.4.1.4), encoded by Pput_0706 or Pput_1801 or Pput_3660 or Pput_4948 or Pput_4949 or MetaCyc_GI26_290_MONOMER or MetaCyc_GI26_731_MONOMER or MetaCyc_GI26_1129_MONOMER or MetaCyc_GI26_5041_MONOMER or MetaCyc_GI26_5042_MONOMER.
- oxaloacetate + L-glutamate ⇌ 2-oxoglutarate + L-aspartate(1-) in the intracellular. L-Aspartate:2-oxoglutarate aminotransferase (EC 2.6.1.1), encoded by Pput_3843 or MetaCyc_GI26_3859_MONOMER or MetaCyc_GI26_2230_MONOMER.
- 4-oxobutanoate + L-glutamate ⇌ 4-aminobutanoate + 2-oxoglutarate in the intracellular. 4-aminobutanoate:2-oxoglutarate aminotransferase (EC 2.6.1.19), encoded by MetaCyc_GI26_234_MONOMER.
- H2O + N-acetyl-L-aspartate(2-) ⇌ acetate + L-aspartate(1-) in the intracellular. N-Acetyl-L-aspartate amidohydrolase (EC 3.5.1.15), encoded by MetaCyc_GI26_1172_MONOMER.
- H(+) + L-glutamine zwitterion + ADP + phosphate ⇌ NH4(+) + ATP + L-glutamate in the intracellular. L-Glutamate:ammonia ligase (ADP-forming) (EC 6.3.1.2), encoded by Pput_1342 or Pput_1455 or Pput_2566 or Pput_3559 or Pput_4920 or Pput_5090 or Pput_5091 or Pput_5208 or Pput_3197 or Pput_3237 or MetaCyc_GI26_3620_MONOMER or MetaCyc_GI26_5013_MONOMER.
- H2O + L-glutamine zwitterion ⇌ NH4(+) + L-glutamate in the intracellular. L-Glutamine amidohydrolase (EC 1.4.1.13, 1.4.7.1, 3.5.1.2, 3.5.1.38, 4.3.3.6, 6.3.5.4, 6.3.5.5), encoded by Pput_3197 or Pput_3237 or Pput_1342 or Pput_1455 or Pput_2566 or Pput_3559 or Pput_4920 or Pput_5090 or Pput_5091 or Pput_5208 or MetaCyc_GI26_1227_MONOMER or MetaCyc_GI26_1820_MONOMER or MetaCyc_GI26_290_MONOMER or MetaCyc_GI26_1129_MONOMER or MetaCyc_GI26_3245_MONOMER or MetaCyc_GI26_4043_MONOMER or MetaCyc_GI26_4679_MONOMER or MetaCyc_GI26_4680_MONOMER or MetaCyc_GI26_5041_MONOMER or MetaCyc_GI26_5042_MONOMER or MetaCyc_GI26_3286_MONOMER.
- 2 H2O + (S)-1-pyrroline-5-carboxylate + NAD(+) ⇌ H(+) + NADH(2-) + L-glutamate in the intracellular. (S)-1-pyrroline-5-carboxylate:NAD+ oxidoreductase (EC 1.5.1.-, 1.5.1.12), encoded by Pput_4819.
- 2 H2O + (S)-1-pyrroline-5-carboxylate + NADP(+) ⇌ H(+) + NADPH + L-glutamate in the intracellular. (S)-1-pyrroline-5-carboxylate:NADP+ oxidoreductase (EC 1.5.1.12), encoded by Pput_4819 or MetaCyc_GI26_4912_MONOMER.
- L-glutamine zwitterion + beta-D-fructofuranose 6-phosphate(2-) ⇌ 2-ammonio-2-deoxy-D-glucopyranose 6-phosphate(1-) + L-glutamate in the intracellular. L-glutamine:D-fructose-6-phosphate isomerase (deaminating) (EC 2.6.1.16), encoded by Pput_5291 or MetaCyc_GI26_5383_MONOMER.
- H2O + L-alanine zwitterion + NAD(+) ⇌ H(+) + NADH(2-) + NH4(+) + pyruvate in the intracellular. L-Alanine:NAD+ oxidoreductase (deaminating) (EC 1.4.1.1), encoded by Pput_3843.
- 2 H(+) + NADH(2-) + succinate(2-) ⇌ 4-oxobutanoate + H2O + NAD(+) in the intracellular. Succinate-semialdehyde:NAD+ oxidoreductase (EC 1.2.1.16, 1.2.1.24), no gene assigned.
- 2 H(+) + succinate(2-) + NADPH ⇌ 4-oxobutanoate + H2O + NADP(+) in the intracellular. Succinate-semialdehyde:NADP+ oxidoreductase (EC 1.2.1.16, 1.2.1.79), encoded by MetaCyc_GI26_233_MONOMER.
- 3 H(+) + carbamoyl phosphate(2-) + 2 ADP + phosphate ⇌ CO(2) + NH4(+) + H2O + 2 ATP in the intracellular. Carbon-dioxide:ammonia ligase (ADP-forming,carbamate-phosphorylating) (EC 6.3.4.16), encoded by Pput_1036 or MetaCyc_GI26_1820_MONOMER.
- pyruvate + glycine ⇌ L-alanine zwitterion + glyoxylate in the intracellular. L-Alanine:glyoxylate aminotransferase (EC 2.6.1.44), encoded by Pput_3843.
- L-argininium(1+) + fumarate(2-) ⇌ (N(omega)-L-arginino)succinate(1-) in the intracellular. 2-(Nomega-L-arginino)succinate arginine-lyase (fumarate-forming) (EC 4.3.2.1), encoded by Pput_0206 or MetaCyc_GI26_210_MONOMER.